Gut microbiome atlas model msp_1808: Pentose phosphate pathway
Organism: Prevotella veroralis (metagenomic species pangenome msp_1808)
7 reactions.
The model file names no subsystems; reactions are grouped by the subsystem or pathway that their identifiers have in BiGG, VMH, KEGG or MetaCyc, so a group may be only a fragment of its pathway.

reaction | equation | compartment | EC | gene rule | PMID
ATP:D-ribose 5-phosphotransferase | ATP + D-Ribose → ADP + ribose-5-phosphate | cytosol | 2.7.1.15 | - | -
ATP:D-ribose-5-phosphate pyrophosphotransferase | ATP + ribose-5-phosphate → AMP + PRPP | cytosol | 2.7.6.1 | - | -
D-Ribose-5-phosphate ketol-isomerase | ribose-5-phosphate ⇌ D-Ribulose5-phosphate | cytosol | 5.3.1.6 | - | -
D-Ribose 1,5-phosphomutase | Ribose 1-phosphate ⇌ ribose-5-phosphate | cytosol | 5.4.2.2, 5.4.2.7 | - | -
2-Deoxy-D-ribose-5-phosphate acetaldehyde-lyase | deoxyribose-5-phosphate ⇌ Acetaldehyde + Glyceraldehyde3-phosphate | cytosol | 4.1.2.4 | - | -
Sedoheptulose-7-phosphate:D-glyceraldehyde-3-phosphate | Glyceraldehyde3-phosphate + Sedoheptulose7-phosphate → ribose-5-phosphate + D-Xylulose5-phosphate | cytosol | 2.2.1.1 | - | -
6-Phospho-D-glucono-1,5-lactone lactonohydrolase | H2O + 6-phospho-D-glucono-1-5-lactone → H+ + 6-Phospho-D-gluconate | cytosol | 3.1.1.31 | - | -